Pathway: Metabolic pathways - Allocoleopsis franciscana (part 1 of 7)
KEGG pathway mic01100
Organism: Allocoleopsis franciscana (Prokaryotes > Bacteria > Cyanobacteriota > Allocoleopsis)
Genes are placed on KEGG's reference pathway by orthology. The organism may not use every step.
Class: Pathway map

## Fatty acid biosynthesis, elongation (module M00083, complete in this genome)
(1) Acetyl-[acyl-carrier protein] + Malonyl-[acyl-carrier protein] <=> Acetoacetyl-[acp]. Acetyl-[acyl-carrier protein] + Malonyl-[acyl-carrier protein] <=> Acetoacetyl-[acp] + CO2 + Acyl-carrier protein (R04355, EC 2.3.1.179). Catalysed by 3-oxoacyl-[acyl-carrier-protein] synthase II: Mic7113_0361, Mic7113_5710.
(2) Acetoacetyl-[acp] <=> (3R)-3-Hydroxybutanoyl-[acyl-carrier protein]. (3R)-3-Hydroxybutanoyl-[acyl-carrier protein] + NADP+ <=> Acetoacetyl-[acp] + NADPH + H+ (R04533, EC 1.1.1.100). Catalysed by 3-oxoacyl-[acyl-carrier protein] reductase: Mic7113_2658, Mic7113_5404.
(3) (3R)-3-Hydroxybutanoyl-[acyl-carrier protein] <=> But-2-enoyl-[acyl-carrier protein]. (3R)-3-Hydroxybutanoyl-[acyl-carrier protein] <=> But-2-enoyl-[acyl-carrier protein] + H2O (R04428, EC 4.2.1.59). Catalysed by 3-hydroxyacyl-[acyl-carrier-protein] dehydratase: Mic7113_5088.
(4) But-2-enoyl-[acyl-carrier protein] <=> Butyryl-[acp]. Butyryl-[acp] + NAD+ <=> But-2-enoyl-[acyl-carrier protein] + NADH + H+ (R04429, EC 1.3.1.9). Catalysed by enoyl-[acyl-carrier protein] reductase I: Mic7113_2170. Alternatively: Butyryl-[acp] + NADP+ <=> But-2-enoyl-[acyl-carrier protein] + NADPH + H+ (R04430, EC 1.3.1.10). Catalysed by enoyl-[acyl-carrier protein] reductase I: Mic7113_2170.
(5) Butyryl-[acp] + Malonyl-[acyl-carrier protein] <=> 3-Oxohexanoyl-[acp]. Butyryl-[acp] + Malonyl-[acyl-carrier protein] <=> 3-Oxohexanoyl-[acp] + CO2 + Acyl-carrier protein (R04952, EC 2.3.1.179). Catalysed by 3-oxoacyl-[acyl-carrier-protein] synthase II: Mic7113_0361, Mic7113_5710.
(6) 3-Oxohexanoyl-[acp] <=> (3R)-3-Hydroxyhexanoyl-[acyl-carrier protein]. (3R)-3-Hydroxyhexanoyl-[acyl-carrier protein] + NADP+ <=> 3-Oxohexanoyl-[acp] + NADPH + H+ (R04953, EC 1.1.1.100). Catalysed by 3-oxoacyl-[acyl-carrier protein] reductase: Mic7113_2658, Mic7113_5404.
(7) (3R)-3-Hydroxyhexanoyl-[acyl-carrier protein] <=> trans-Hex-2-enoyl-[acp]. (3R)-3-Hydroxyhexanoyl-[acyl-carrier protein] <=> trans-Hex-2-enoyl-[acp] + H2O (R04954, EC 4.2.1.59). Catalysed by 3-hydroxyacyl-[acyl-carrier-protein] dehydratase: Mic7113_5088.
(8) trans-Hex-2-enoyl-[acp] <=> Hexanoyl-[acp]. Hexanoyl-[acp] + NAD+ <=> trans-Hex-2-enoyl-[acp] + NADH + H+ (R04955, EC 1.3.1.9). Catalysed by enoyl-[acyl-carrier protein] reductase I: Mic7113_2170. Alternatively: Hexanoyl-[acp] + NADP+ <=> trans-Hex-2-enoyl-[acp] + NADPH + H+ (R04956, EC 1.3.1.10). Catalysed by enoyl-[acyl-carrier protein] reductase I: Mic7113_2170.
(9) Hexanoyl-[acp] + Malonyl-[acyl-carrier protein] <=> 3-Oxooctanoyl-[acp]. Hexanoyl-[acp] + Malonyl-[acyl-carrier protein] <=> 3-Oxooctanoyl-[acp] + CO2 + Acyl-carrier protein (R04957, EC 2.3.1.179). Catalysed by 3-oxoacyl-[acyl-carrier-protein] synthase II: Mic7113_0361, Mic7113_5710.
(10) 3-Oxooctanoyl-[acp] <=> (3R)-3-Hydroxyoctanoyl-[acyl-carrier protein]. (3R)-3-Hydroxyoctanoyl-[acyl-carrier protein] + NADP+ <=> 3-Oxooctanoyl-[acp] + NADPH + H+ (R04536, EC 1.1.1.100). Catalysed by 3-oxoacyl-[acyl-carrier protein] reductase: Mic7113_2658, Mic7113_5404.
(11) (3R)-3-Hydroxyoctanoyl-[acyl-carrier protein] <=> trans-Oct-2-enoyl-[acp]. (3R)-3-Hydroxyoctanoyl-[acyl-carrier protein] <=> trans-Oct-2-enoyl-[acp] + H2O (R04537, EC 4.2.1.59). Catalysed by 3-hydroxyacyl-[acyl-carrier-protein] dehydratase: Mic7113_5088.
(12) trans-Oct-2-enoyl-[acp] <=> Octanoyl-[acp]. Octanoyl-[acp] + NAD+ <=> trans-Oct-2-enoyl-[acp] + NADH + H+ (R04958, EC 1.3.1.9). Catalysed by enoyl-[acyl-carrier protein] reductase I: Mic7113_2170. Alternatively: Octanoyl-[acp] + NADP+ <=> trans-Oct-2-enoyl-[acp] + NADPH + H+ (R04959, EC 1.3.1.10). Catalysed by enoyl-[acyl-carrier protein] reductase I: Mic7113_2170.
(13) Octanoyl-[acp] + Malonyl-[acyl-carrier protein] <=> 3-Oxodecanoyl-[acp]. Octanoyl-[acp] + Malonyl-[acyl-carrier protein] <=> 3-Oxodecanoyl-[acp] + CO2 + Acyl-carrier protein (R04960, EC 2.3.1.179). Catalysed by 3-oxoacyl-[acyl-carrier-protein] synthase II: Mic7113_0361, Mic7113_5710.
(14) 3-Oxodecanoyl-[acp] <=> (3R)-3-Hydroxydecanoyl-[acyl-carrier protein]. (3R)-3-Hydroxydecanoyl-[acyl-carrier protein] + NADP+ <=> 3-Oxodecanoyl-[acp] + NADPH (R04534, EC 1.1.1.100). Catalysed by 3-oxoacyl-[acyl-carrier protein] reductase: Mic7113_2658, Mic7113_5404.
(15) (3R)-3-Hydroxydecanoyl-[acyl-carrier protein] <=> trans-Dec-2-enoyl-[acp]. (3R)-3-Hydroxydecanoyl-[acyl-carrier protein] <=> trans-Dec-2-enoyl-[acp] + H2O (R04535, EC 4.2.1.59). Catalysed by 3-hydroxyacyl-[acyl-carrier-protein] dehydratase: Mic7113_5088.
(16) trans-Dec-2-enoyl-[acp] <=> Decanoyl-[acp]. Decanoyl-[acp] + NAD+ <=> trans-Dec-2-enoyl-[acp] + NADH + H+ (R04961, EC 1.3.1.9). Catalysed by enoyl-[acyl-carrier protein] reductase I: Mic7113_2170. Alternatively: Decanoyl-[acp] + NADP+ <=> trans-Dec-2-enoyl-[acp] + NADPH + H+ (R04962, EC 1.3.1.10). Catalysed by enoyl-[acyl-carrier protein] reductase I: Mic7113_2170.
(17) Decanoyl-[acp] + Malonyl-[acyl-carrier protein] <=> 3-Oxododecanoyl-[acp]. Decanoyl-[acp] + Malonyl-[acyl-carrier protein] <=> 3-Oxododecanoyl-[acp] + CO2 + Acyl-carrier protein (R04963, EC 2.3.1.179). Catalysed by 3-oxoacyl-[acyl-carrier-protein] synthase II: Mic7113_0361, Mic7113_5710.
(18) 3-Oxododecanoyl-[acp] <=> (3R)-3-Hydroxydodecanoyl-[acyl-carrier protein]. (3R)-3-Hydroxydodecanoyl-[acyl-carrier protein] + NADP+ <=> 3-Oxododecanoyl-[acp] + NADPH + H+ (R04964, EC 1.1.1.100). Catalysed by 3-oxoacyl-[acyl-carrier protein] reductase: Mic7113_2658, Mic7113_5404.
(19) (3R)-3-Hydroxydodecanoyl-[acyl-carrier protein] <=> trans-Dodec-2-enoyl-[acp]. (3R)-3-Hydroxydodecanoyl-[acyl-carrier protein] <=> trans-Dodec-2-enoyl-[acp] + H2O (R04965, EC 4.2.1.59). Catalysed by 3-hydroxyacyl-[acyl-carrier-protein] dehydratase: Mic7113_5088.
(20) trans-Dodec-2-enoyl-[acp] <=> Dodecanoyl-[acyl-carrier protein]. Dodecanoyl-[acyl-carrier protein] + NAD+ <=> trans-Dodec-2-enoyl-[acp] + NADH + H+ (R04724, EC 1.3.1.9). Catalysed by enoyl-[acyl-carrier protein] reductase I: Mic7113_2170. Alternatively: Dodecanoyl-[acyl-carrier protein] + NADP+ <=> trans-Dodec-2-enoyl-[acp] + NADPH + H+ (R04725, EC 1.3.1.10). Catalysed by enoyl-[acyl-carrier protein] reductase I: Mic7113_2170.
(21) Dodecanoyl-[acyl-carrier protein] + Malonyl-[acyl-carrier protein] <=> 3-Oxotetradecanoyl-[acp]. Dodecanoyl-[acyl-carrier protein] + Malonyl-[acyl-carrier protein] <=> 3-Oxotetradecanoyl-[acp] + CO2 + Acyl-carrier protein (R04726, EC 2.3.1.179). Catalysed by 3-oxoacyl-[acyl-carrier-protein] synthase II: Mic7113_0361, Mic7113_5710.
(22) 3-Oxotetradecanoyl-[acp] <=> (3R)-3-Hydroxytetradecanoyl-[acyl-carrier protein]. (3R)-3-Hydroxytetradecanoyl-[acyl-carrier protein] + NADP+ <=> 3-Oxotetradecanoyl-[acp] + NADPH + H+ (R04566, EC 1.1.1.100). Catalysed by 3-oxoacyl-[acyl-carrier protein] reductase: Mic7113_2658, Mic7113_5404.
(23) (3R)-3-Hydroxytetradecanoyl-[acyl-carrier protein] <=> trans-Tetradec-2-enoyl-[acp]. (3R)-3-Hydroxytetradecanoyl-[acyl-carrier protein] <=> trans-Tetradec-2-enoyl-[acp] + H2O (R04568, EC 4.2.1.59). Catalysed by 3-hydroxyacyl-[acyl-carrier-protein] dehydratase: Mic7113_5088.
(24) trans-Tetradec-2-enoyl-[acp] <=> Tetradecanoyl-[acp]. Tetradecanoyl-[acp] + NAD+ <=> trans-Tetradec-2-enoyl-[acp] + NADH + H+ (R04966, EC 1.3.1.9). Catalysed by enoyl-[acyl-carrier protein] reductase I: Mic7113_2170. Alternatively: Tetradecanoyl-[acp] + NADP+ <=> trans-Tetradec-2-enoyl-[acp] + NADPH + H+ (R04967, EC 1.3.1.10). Catalysed by enoyl-[acyl-carrier protein] reductase I: Mic7113_2170.
(25) Tetradecanoyl-[acp] + Malonyl-[acyl-carrier protein] <=> 3-Oxohexadecanoyl-[acp]. Tetradecanoyl-[acp] + Malonyl-[acyl-carrier protein] <=> 3-Oxohexadecanoyl-[acp] + CO2 + Acyl-carrier protein (R04968, EC 2.3.1.179). Catalysed by 3-oxoacyl-[acyl-carrier-protein] synthase II: Mic7113_0361, Mic7113_5710.
(26) 3-Oxohexadecanoyl-[acp] <=> (3R)-3-Hydroxypalmitoyl-[acyl-carrier protein]. (3R)-3-Hydroxypalmitoyl-[acyl-carrier protein] + NADP+ <=> 3-Oxohexadecanoyl-[acp] + NADPH + H+ (R04543, EC 1.1.1.100). Catalysed by 3-oxoacyl-[acyl-carrier protein] reductase: Mic7113_2658, Mic7113_5404.
(27) (3R)-3-Hydroxypalmitoyl-[acyl-carrier protein] <=> trans-Hexadec-2-enoyl-[acp]. (3R)-3-Hydroxypalmitoyl-[acyl-carrier protein] <=> trans-Hexadec-2-enoyl-[acp] + H2O (R04544, EC 4.2.1.59). Catalysed by 3-hydroxyacyl-[acyl-carrier-protein] dehydratase: Mic7113_5088.
(28) trans-Hexadec-2-enoyl-[acp] <=> Hexadecanoyl-[acp]. Hexadecanoyl-[acp] + NAD+ <=> trans-Hexadec-2-enoyl-[acp] + NADH + H+ (R04969, EC 1.3.1.9). Catalysed by enoyl-[acyl-carrier protein] reductase I: Mic7113_2170. Alternatively: Hexadecanoyl-[acp] + NADP+ <=> trans-Hexadec-2-enoyl-[acp] + NADPH + H+ (R04970, EC 1.3.1.10). Catalysed by enoyl-[acyl-carrier protein] reductase I: Mic7113_2170.

## Reductive pentose phosphate cycle (Calvin cycle) (module M00165, complete in this genome)
(1) CO2 + D-Ribulose 1,5-bisphosphate <=> 3-Phospho-D-glycerate. D-Ribulose 1,5-bisphosphate + CO2 + H2O <=> 2 3-Phospho-D-glycerate (R00024, EC 4.1.1.39). Catalysed by ribulose-bisphosphate carboxylase large chain: Mic7113_2336; ribulose-bisphosphate carboxylase small chain: Mic7113_2338.
(2) 3-Phospho-D-glycerate <=> 3-Phospho-D-glyceroyl phosphate. ATP + 3-Phospho-D-glycerate <=> ADP + 3-Phospho-D-glyceroyl phosphate (R01512, EC 2.7.2.3). Catalysed by phosphoglycerate kinase: Mic7113_4370.
(3) 3-Phospho-D-glyceroyl phosphate <=> D-Glyceraldehyde 3-phosphate. D-Glyceraldehyde 3-phosphate + Orthophosphate + NAD+ <=> 3-Phospho-D-glyceroyl phosphate + NADH + H+ (R01061, EC 1.2.1.12, 1.2.1.59). Catalysed by glyceraldehyde 3-phosphate dehydrogenase (phosphorylating): Mic7113_5594; glyceraldehyde-3-phosphate dehydrogenase (NAD(P)+) (phosphorylating): Mic7113_2091. Alternatively: D-Glyceraldehyde 3-phosphate + Orthophosphate + NADP+ <=> 3-Phospho-D-glyceroyl phosphate + NADPH + H+ (R01063, EC 1.2.1.59). Catalysed by glyceraldehyde-3-phosphate dehydrogenase (NAD(P)+) (phosphorylating): Mic7113_2091.
(4) D-Glyceraldehyde 3-phosphate <=> Glycerone phosphate (R01015, EC 5.3.1.1). Catalysed by triosephosphate isomerase (TIM): Mic7113_2188.
(5) D-Glyceraldehyde 3-phosphate + Glycerone phosphate <=> D-Fructose 1,6-bisphosphate. D-Fructose 1,6-bisphosphate <=> Glycerone phosphate + D-Glyceraldehyde 3-phosphate (R01068, EC 4.1.2.13). Catalysed by fructose-bisphosphate aldolase, class II: Mic7113_5523; fructose-bisphosphate aldolase, class I: Mic7113_0009.
(6) D-Fructose 1,6-bisphosphate <=> D-Fructose 6-phosphate. D-Fructose 1,6-bisphosphate + H2O <=> D-Fructose 6-phosphate + Orthophosphate (R00762, EC 3.1.3.11). Catalysed by fructose-1,6-bisphosphatase I: Mic7113_5217; fructose-1,6-bisphosphatase II / sedoheptulose-1,7-bisphosphatase: Mic7113_5723.
(7) D-Fructose 6-phosphate + D-Glyceraldehyde 3-phosphate <=> D-Erythrose 4-phosphate + D-Xylulose 5-phosphate (R01067, EC 2.2.1.1). Catalysed by transketolase: Mic7113_0360.
(8) D-Erythrose 4-phosphate + Glycerone phosphate <=> Sedoheptulose 1,7-bisphosphate. Sedoheptulose 1,7-bisphosphate <=> Glycerone phosphate + D-Erythrose 4-phosphate (R01829, EC 4.1.2.13). Catalysed by fructose-bisphosphate aldolase, class II: Mic7113_5523; fructose-bisphosphate aldolase, class I: Mic7113_0009.
(9) From the product of step 7: D-Erythrose 4-phosphate + D-Fructose 6-phosphate <=> Sedoheptulose 7-phosphate + D-Glyceraldehyde 3-phosphate. Sedoheptulose 7-phosphate + D-Glyceraldehyde 3-phosphate <=> D-Erythrose 4-phosphate + D-Fructose 6-phosphate (R08575, EC 2.2.1.2). Catalysed by transaldolase: Mic7113_1831, Mic7113_5216.
(10) From the product of step 8: Sedoheptulose 1,7-bisphosphate <=> Sedoheptulose 7-phosphate. Sedoheptulose 1,7-bisphosphate + H2O <=> Sedoheptulose 7-phosphate + Orthophosphate (R01845, EC 3.1.3.11, 3.1.3.37). Catalysed by fructose-1,6-bisphosphatase II / sedoheptulose-1,7-bisphosphatase: Mic7113_5723.
(11) Sedoheptulose 7-phosphate + D-Glyceraldehyde 3-phosphate <=> D-Ribose 5-phosphate + D-Xylulose 5-phosphate (R01641, EC 2.2.1.1). Catalysed by transketolase: Mic7113_0360.
(12) D-Ribose 5-phosphate <=> D-Ribulose 5-phosphate (R01056, EC 5.3.1.6). Catalysed by ribose 5-phosphate isomerase A: Mic7113_0054.
(13) From the product of step 11: D-Xylulose 5-phosphate <=> D-Ribulose 5-phosphate. D-Ribulose 5-phosphate <=> D-Xylulose 5-phosphate (R01529, EC 5.1.3.1). Catalysed by ribulose-phosphate 3-epimerase: Mic7113_1210.
(14) D-Ribulose 5-phosphate <=> D-Ribulose 1,5-bisphosphate. ATP + D-Ribulose 5-phosphate <=> ADP + D-Ribulose 1,5-bisphosphate (R01523, EC 2.7.1.19). Catalysed by phosphoribulokinase: Mic7113_3651, Mic7113_6166.

## Tocopherol/tocotorienol biosynthesis, homogentisate + phytyl/geranylgeranyl-PP => tocopherol/tocotorienol (module M00112, complete in this genome)
(1) Phytyl diphosphate + Homogentisate <=> 2-Methyl-6-phytylquinol. Phytyl diphosphate + Homogentisate <=> 2-Methyl-6-phytylquinol + Diphosphate + CO2 (R07500, EC 2.5.1.115). Catalysed by homogentisate phytyltransferase / homogentisate geranylgeranyltransferase: Mic7113_1561.
(2) 2-Methyl-6-phytylquinol <=> 2,3-Dimethyl-5-phytylquinol. 2-Methyl-6-phytylquinol + S-Adenosyl-L-methionine <=> 2,3-Dimethyl-5-phytylquinol + S-Adenosyl-L-homocysteine (R07501, EC 2.1.1.295). Catalysed by MPBQ/MSBQ methyltransferase: Mic7113_5784.
(3) 2,3-Dimethyl-5-phytylquinol <=> gamma-Tocopherol (R07502, EC 5.5.1.24). Catalysed by tocopherol cyclase: Mic7113_1871.
(4) gamma-Tocopherol <=> alpha-Tocopherol. S-Adenosyl-L-methionine + gamma-Tocopherol <=> S-Adenosyl-L-homocysteine + alpha-Tocopherol (R07236, EC 2.1.1.95). Catalysed by tocopherol O-methyltransferase: Mic7113_5161.
(5) From the product of step 1: 2-Methyl-6-phytylquinol <=> delta-Tocopherol (R07503, EC 5.5.1.24). Catalysed by tocopherol cyclase: Mic7113_1871.
(6) delta-Tocopherol <=> beta-Tocopherol. delta-Tocopherol + S-Adenosyl-L-methionine <=> beta-Tocopherol + S-Adenosyl-L-homocysteine (R07504, EC 2.1.1.95). Catalysed by tocopherol O-methyltransferase: Mic7113_5161.
(7) From the substrate of step 1: Geranylgeranyl diphosphate + Homogentisate <=> 6-Geranylgeranyl-2-methylbenzene-1,4-diol. Geranylgeranyl diphosphate + Homogentisate <=> Diphosphate + 6-Geranylgeranyl-2-methylbenzene-1,4-diol + CO2 (R10708, EC 2.5.1.116). Catalysed by homogentisate phytyltransferase / homogentisate geranylgeranyltransferase: Mic7113_1561.
(8) 6-Geranylgeranyl-2-methylbenzene-1,4-diol <=> 6-Geranylgeranyl-2,3-dimethylbenzene-1,4-diol. S-Adenosyl-L-methionine + 6-Geranylgeranyl-2-methylbenzene-1,4-diol <=> S-Adenosyl-L-homocysteine + 6-Geranylgeranyl-2,3-dimethylbenzene-1,4-diol (R10710, EC 2.1.1.295). Catalysed by MPBQ/MSBQ methyltransferase: Mic7113_5784.
(9) 6-Geranylgeranyl-2,3-dimethylbenzene-1,4-diol <=> gamma-Tocotrienol. gamma-Tocotrienol <=> 6-Geranylgeranyl-2,3-dimethylbenzene-1,4-diol (R10624, EC 5.5.1.24). Catalysed by tocopherol cyclase: Mic7113_1871.
(10) gamma-Tocotrienol <=> alpha-Tocotrienol. S-Adenosyl-L-methionine + gamma-Tocotrienol <=> S-Adenosyl-L-homocysteine + alpha-Tocotrienol (R10491, EC 2.1.1.95). Catalysed by tocopherol O-methyltransferase: Mic7113_5161.
(11) From the product of step 7: 6-Geranylgeranyl-2-methylbenzene-1,4-diol <=> delta-Tocotrienol. delta-Tocotrienol <=> 6-Geranylgeranyl-2-methylbenzene-1,4-diol (R10623, EC 5.5.1.24). Catalysed by tocopherol cyclase: Mic7113_1871.
(12) delta-Tocotrienol <=> beta-Tocotrienol. S-Adenosyl-L-methionine + delta-Tocotrienol <=> S-Adenosyl-L-homocysteine + beta-Tocotrienol (R10492, EC 2.1.1.95). Catalysed by tocopherol O-methyltransferase: Mic7113_5161.

## Tetrahydrofolate biosynthesis, GTP => THF (module M00126, complete in this genome)
(1) GTP <=> Formamidopyrimidine nucleoside triphosphate. GTP + H2O <=> Formamidopyrimidine nucleoside triphosphate (R00428, EC 3.5.4.16). Catalysed by GTP cyclohydrolase IA: Mic7113_3022, Mic7113_4540.
(2) Formamidopyrimidine nucleoside triphosphate <=> 2,5-Diaminopyrimidine nucleoside triphosphate. Formamidopyrimidine nucleoside triphosphate + H2O <=> 2,5-Diaminopyrimidine nucleoside triphosphate + Formate (R05046, EC 3.5.4.16). Catalysed by GTP cyclohydrolase IA: Mic7113_3022, Mic7113_4540.
(3) 2,5-Diaminopyrimidine nucleoside triphosphate <=> 2,5-Diamino-6-(5'-triphosphoryl-3',4'-trihydroxy-2'-oxopentyl)-amino-4-oxopyrimidine (R05048, EC 3.5.4.16). Catalysed by GTP cyclohydrolase IA: Mic7113_3022, Mic7113_4540.
(4) 2,5-Diamino-6-(5'-triphosphoryl-3',4'-trihydroxy-2'-oxopentyl)-amino-4-oxopyrimidine <=> 7,8-Dihydroneopterin 3'-triphosphate. 7,8-Dihydroneopterin 3'-triphosphate + H2O <=> 2,5-Diamino-6-(5'-triphosphoryl-3',4'-trihydroxy-2'-oxopentyl)-amino-4-oxopyrimidine (R04639, EC 3.5.4.16). Catalysed by GTP cyclohydrolase IA: Mic7113_3022, Mic7113_4540.
(5) 7,8-Dihydroneopterin 3'-triphosphate <=> Dihydroneopterin phosphate. Reaction R04638. No gene is listed for this step.
(6) Dihydroneopterin phosphate <=> 7,8-Dihydroneopterin. Reaction R04621. No gene is listed for this step.
Alternative to steps 5-6: 7,8-Dihydroneopterin 3'-triphosphate <=> 7,8-Dihydroneopterin. 7,8-Dihydroneopterin 3'-triphosphate + 3 H2O <=> 7,8-Dihydroneopterin + 3 Orthophosphate (R04620, EC 3.1.3.1). Catalysed by alkaline phosphatase D: Mic7113_4974.
(7) 7,8-Dihydroneopterin <=> 6-(Hydroxymethyl)-7,8-dihydropterin. 7,8-Dihydroneopterin <=> Glycolaldehyde + 6-(Hydroxymethyl)-7,8-dihydropterin (R03504, EC 4.1.2.25). Catalysed by 7,8-dihydroneopterin aldolase/epimerase/oxygenase: Mic7113_3357.
(8) 6-(Hydroxymethyl)-7,8-dihydropterin <=> 6-Hydroxymethyl-7,8-dihydropterin diphosphate. ATP + 6-(Hydroxymethyl)-7,8-dihydropterin <=> AMP + 6-Hydroxymethyl-7,8-dihydropterin diphosphate (R03503, EC 2.7.6.3). Catalysed by 2-amino-4-hydroxy-6-hydroxymethyldihydropteridine diphosphokinase: Mic7113_6204.
(9) From the product of step 7: 6-(Hydroxymethyl)-7,8-dihydropterin <=> Dihydropteroate. 6-(Hydroxymethyl)-7,8-dihydropterin + 4-Aminobenzoate <=> Dihydropteroate + H2O (R03066, EC 2.5.1.15). Catalysed by dihydropteroate synthase: Mic7113_2187.
(10) From the product of step 8: 6-Hydroxymethyl-7,8-dihydropterin diphosphate <=> Dihydropteroate. 6-Hydroxymethyl-7,8-dihydropterin diphosphate + 4-Aminobenzoate <=> Diphosphate + Dihydropteroate (R03067, EC 2.5.1.15). Catalysed by dihydropteroate synthase: Mic7113_2187.
(11) Dihydropteroate <=> Dihydrofolate. ATP + Dihydropteroate + L-Glutamate <=> ADP + Orthophosphate + Dihydrofolate (R02237, EC 6.3.2.12, 6.3.2.17). Catalysed by dihydrofolate synthase / folylpolyglutamate synthase: Mic7113_4715.
(12) Dihydrofolate <=> Tetrahydrofolate. Tetrahydrofolate + NAD+ <=> Dihydrofolate + NADH + H+ (R00936, EC 1.5.1.3). Catalysed by dihydrofolate reductase: Mic7113_2650. Alternatively: Tetrahydrofolate + NADP+ <=> Dihydrofolate + NADPH + H+ (R00939, EC 1.5.1.3). Catalysed by dihydrofolate reductase: Mic7113_2650.

## De novo purine biosynthesis, PRPP + glutamine => IMP (module M00048, complete in this genome)
(1) 5-Phospho-alpha-D-ribose 1-diphosphate + L-Glutamine <=> 5-Phosphoribosylamine. 5-Phosphoribosylamine + Diphosphate + L-Glutamate <=> L-Glutamine + 5-Phospho-alpha-D-ribose 1-diphosphate + H2O (R01072, EC 2.4.2.14). Catalysed by amidophosphoribosyltransferase: Mic7113_2859.
(2) 5-Phosphoribosylamine <=> 5'-Phosphoribosylglycinamide. ATP + 5-Phosphoribosylamine + Glycine <=> ADP + Orthophosphate + 5'-Phosphoribosylglycinamide (R04144, EC 6.3.4.13). Catalysed by phosphoribosylamine---glycine ligase: Mic7113_6200.
(3) 5'-Phosphoribosylglycinamide <=> 5'-Phosphoribosyl-N-formylglycinamide. 10-Formyltetrahydrofolate + 5'-Phosphoribosylglycinamide <=> Tetrahydrofolate + 5'-Phosphoribosyl-N-formylglycinamide (R04325, EC 2.1.2.2). Catalysed by phosphoribosylglycinamide formyltransferase 1: Mic7113_3255. Alternatively: Formate + ATP + 5'-Phosphoribosylglycinamide <=> ADP + Orthophosphate + 5'-Phosphoribosyl-N-formylglycinamide (R06974, EC 6.3.1.21). Catalysed by phosphoribosylglycinamide formyltransferase 2: Mic7113_5203.
(4) 5'-Phosphoribosyl-N-formylglycinamide <=> 2-(Formamido)-N1-(5'-phosphoribosyl)acetamidine. ATP + 5'-Phosphoribosyl-N-formylglycinamide + L-Glutamine + H2O <=> ADP + Orthophosphate + 2-(Formamido)-N1-(5'-phosphoribosyl)acetamidine + L-Glutamate (R04463, EC 6.3.5.3). Catalysed by phosphoribosylformylglycinamidine synthase subunit PurS: Mic7113_1342; phosphoribosylformylglycinamidine synthase subunit PurQ / glutaminase: Mic7113_1343; phosphoribosylformylglycinamidine synthase subunit PurL: Mic7113_2860.
(5) 2-(Formamido)-N1-(5'-phosphoribosyl)acetamidine <=> Aminoimidazole ribotide. ATP + 2-(Formamido)-N1-(5'-phosphoribosyl)acetamidine <=> ADP + Orthophosphate + Aminoimidazole ribotide (R04208, EC 6.3.3.1). Catalysed by phosphoribosylformylglycinamidine cyclo-ligase: Mic7113_0471.
(6) Aminoimidazole ribotide <=> 5-Carboxyamino-1-(5-phospho-D-ribosyl)imidazole. ATP + Aminoimidazole ribotide + HCO3- <=> ADP + Orthophosphate + 5-Carboxyamino-1-(5-phospho-D-ribosyl)imidazole (R07404, EC 6.3.4.18). Catalysed by 5-(carboxyamino)imidazole ribonucleotide synthase: Mic7113_1178.
(7) 5-Carboxyamino-1-(5-phospho-D-ribosyl)imidazole <=> 1-(5-Phospho-D-ribosyl)-5-amino-4-imidazolecarboxylate (R07405, EC 5.4.99.18). Catalysed by 5-(carboxyamino)imidazole ribonucleotide mutase: Mic7113_5006.
(8) 1-(5-Phospho-D-ribosyl)-5-amino-4-imidazolecarboxylate <=> 1-(5'-Phosphoribosyl)-5-amino-4-(N-succinocarboxamide)-imidazole. ATP + 1-(5-Phospho-D-ribosyl)-5-amino-4-imidazolecarboxylate + L-Aspartate <=> ADP + Orthophosphate + 1-(5'-Phosphoribosyl)-5-amino-4-(N-succinocarboxamide)-imidazole (R04591, EC 6.3.2.6). Catalysed by phosphoribosylaminoimidazole-succinocarboxamide synthase: Mic7113_5210.
(9) 1-(5'-Phosphoribosyl)-5-amino-4-(N-succinocarboxamide)-imidazole <=> 1-(5'-Phosphoribosyl)-5-amino-4-imidazolecarboxamide. 1-(5'-Phosphoribosyl)-5-amino-4-(N-succinocarboxamide)-imidazole <=> Fumarate + 1-(5'-Phosphoribosyl)-5-amino-4-imidazolecarboxamide (R04559, EC 4.3.2.2). Catalysed by adenylosuccinate lyase: Mic7113_1462.
(10) 1-(5'-Phosphoribosyl)-5-amino-4-imidazolecarboxamide <=> 1-(5'-Phosphoribosyl)-5-formamido-4-imidazolecarboxamide. 10-Formyltetrahydrofolate + 1-(5'-Phosphoribosyl)-5-amino-4-imidazolecarboxamide <=> Tetrahydrofolate + 1-(5'-Phosphoribosyl)-5-formamido-4-imidazolecarboxamide (R04560, EC 2.1.2.3). Catalysed by phosphoribosylaminoimidazolecarboxamide formyltransferase / IMP cyclohydrolase: Mic7113_0742.
(11) 1-(5'-Phosphoribosyl)-5-formamido-4-imidazolecarboxamide <=> IMP. IMP + H2O <=> 1-(5'-Phosphoribosyl)-5-formamido-4-imidazolecarboxamide (R01127, EC 3.5.4.10). Catalysed by phosphoribosylaminoimidazolecarboxamide formyltransferase / IMP cyclohydrolase: Mic7113_0742.

## Pentose phosphate pathway (Pentose phosphate cycle) (module M00004, complete in this genome)
(1) beta-D-Glucose 6-phosphate <=> D-Glucono-1,5-lactone 6-phosphate. beta-D-Glucose 6-phosphate + NADP+ <=> D-Glucono-1,5-lactone 6-phosphate + NADPH + H+ (R02736, EC 1.1.1.363, 1.1.1.49). Catalysed by glucose-6-phosphate 1-dehydrogenase: Mic7113_5215. Alternatively: beta-D-Glucose 6-phosphate + NAD+ <=> D-Glucono-1,5-lactone 6-phosphate + NADH + H+ (R10907, EC 1.1.1.363). Catalysed by glucose-6-phosphate 1-dehydrogenase: Mic7113_5215.
(2) D-Glucono-1,5-lactone 6-phosphate <=> 6-Phospho-D-gluconate. D-Glucono-1,5-lactone 6-phosphate + H2O <=> 6-Phospho-D-gluconate (R02035, EC 3.1.1.31). Catalysed by 6-phosphogluconolactonase: Mic7113_1352.
(3) 6-Phospho-D-gluconate <=> D-Ribulose 5-phosphate. 6-Phospho-D-gluconate + NADP+ <=> D-Ribulose 5-phosphate + CO2 + NADPH + H+ (R01528, EC 1.1.1.44). Catalysed by 6-phosphogluconate dehydrogenase: Mic7113_3534. Alternatively: 6-Phospho-D-gluconate + NAD+ <=> D-Ribulose 5-phosphate + CO2 + NADH + H+ (R10221, EC 1.1.1.343). Catalysed by 6-phosphogluconate dehydrogenase: Mic7113_3534.
(4) D-Ribulose 5-phosphate <=> D-Xylulose 5-phosphate. Reaction R01529 (Mic7113_1210), as in step 13 of module M00165.
(5) From the product of step 3: D-Ribulose 5-phosphate <=> D-Ribose 5-phosphate. Reaction R01056 (Mic7113_0054), as in step 12 of module M00165.
(6) D-Ribose 5-phosphate + D-Xylulose 5-phosphate <=> Sedoheptulose 7-phosphate + D-Glyceraldehyde 3-phosphate. Reaction R01641 (Mic7113_0360), as in step 11 of module M00165.
(7) Sedoheptulose 7-phosphate + D-Glyceraldehyde 3-phosphate <=> D-Erythrose 4-phosphate + D-Fructose 6-phosphate. Reaction R08575 (Mic7113_1831, Mic7113_5216), as in step 9 of module M00165.
(8) D-Erythrose 4-phosphate + D-Xylulose 5-phosphate <=> D-Fructose 6-phosphate + D-Glyceraldehyde 3-phosphate. Reaction R01067 (Mic7113_0360), as in step 7 of module M00165.
(9) D-Fructose 6-phosphate <=> alpha-D-Glucose 6-phosphate. alpha-D-Glucose 6-phosphate <=> D-Fructose 6-phosphate (R13199, EC 5.3.1.9). Catalysed by glucose-6-phosphate isomerase: Mic7113_3301.
(10) alpha-D-Glucose 6-phosphate <=> beta-D-Glucose 6-phosphate (R02739, EC 5.3.1.9). Catalysed by glucose-6-phosphate isomerase: Mic7113_3301.

## Glycolysis (Embden-Meyerhof pathway), glucose => pyruvate (module M00001, complete in this genome)
(1) alpha-D-Glucose <=> alpha-D-Glucose 6-phosphate. ATP + alpha-D-Glucose <=> ADP + alpha-D-Glucose 6-phosphate (R01786, EC 2.7.1.2). Catalysed by glucokinase: Mic7113_6250; glucokinase: Mic7113_5046. Alternatively: Polyphosphate + alpha-D-Glucose <=> Polyphosphate + alpha-D-Glucose 6-phosphate (R02189, EC 2.7.1.63). Catalysed by polyphosphate glucokinase: Mic7113_5177.
(2) alpha-D-Glucose 6-phosphate <=> D-Fructose 6-phosphate. Reaction R13199 (Mic7113_3301), as in step 9 of module M00004.
(3) D-Fructose 6-phosphate <=> D-Fructose 1,6-bisphosphate. ATP + D-Fructose 6-phosphate <=> ADP + D-Fructose 1,6-bisphosphate (R00756, EC 2.7.1.11). Catalysed by ATP-dependent phosphofructokinase / diphosphate-dependent phosphofructokinase: Mic7113_3078, Mic7113_5218.
(4) D-Fructose 1,6-bisphosphate <=> Glycerone phosphate + D-Glyceraldehyde 3-phosphate. Reaction R01068 (Mic7113_5523, Mic7113_0009), as in step 5 of module M00165.
(5) Glycerone phosphate <=> D-Glyceraldehyde 3-phosphate. Reaction R01015 (Mic7113_2188), as in step 4 of module M00165.
(6) D-Glyceraldehyde 3-phosphate <=> 3-Phospho-D-glyceroyl phosphate. Reaction R01061 (Mic7113_5594, Mic7113_2091), as in step 3 of module M00165. Alternatively: Reaction R01063 (Mic7113_2091), as in step 3 of module M00165.
(7) 3-Phospho-D-glyceroyl phosphate <=> 3-Phospho-D-glycerate. Reaction R01512 (Mic7113_4370), as in step 2 of module M00165.
(8) 3-Phospho-D-glycerate <=> 2-Phospho-D-glycerate. 2-Phospho-D-glycerate <=> 3-Phospho-D-glycerate (R01518, EC 5.4.2.12). Catalysed by 2,3-bisphosphoglycerate-independent phosphoglycerate mutase: Mic7113_0380.
(9) 2-Phospho-D-glycerate <=> Phosphoenolpyruvate. 2-Phospho-D-glycerate <=> Phosphoenolpyruvate + H2O (R00658, EC 4.2.1.11). Catalysed by enolase 1/2/3: Mic7113_2275.
(10) Phosphoenolpyruvate <=> Pyruvate. ATP + Pyruvate <=> ADP + Phosphoenolpyruvate (R00200, EC 2.7.1.40). Catalysed by pyruvate kinase: Mic7113_2645, Mic7113_5595.

## Lycopene biosynthesis, geranylgeranyl-PP => lycopene (module M00097, complete in this genome)
(1) Geranylgeranyl diphosphate <=> Prephytoene diphosphate. 2 Geranylgeranyl diphosphate <=> Diphosphate + Prephytoene diphosphate (R02065, EC 2.5.1.32). Catalysed by 15-cis-phytoene synthase: Mic7113_2704.
(2) Prephytoene diphosphate <=> 15-cis-Phytoene. Prephytoene diphosphate <=> Diphosphate + 15-cis-Phytoene (R04218, EC 2.5.1.32). Catalysed by 15-cis-phytoene synthase: Mic7113_2704.
(3) 15-cis-Phytoene <=> 15,9'-dicis-Phytofluene. 15-cis-Phytoene + Plastoquinone <=> 15,9'-dicis-Phytofluene + Plastoquinol (R09653, EC 1.3.5.5). Catalysed by 15-cis-phytoene desaturase: Mic7113_2705.
(4) 15,9'-dicis-Phytofluene <=> 9,15,9'-tricis-zeta-Carotene. 15,9'-dicis-Phytofluene + Plastoquinone <=> 9,15,9'-tricis-zeta-Carotene + Plastoquinol (R09654, EC 1.3.5.5). Catalysed by 15-cis-phytoene desaturase: Mic7113_2705.
(5) 9,15,9'-tricis-zeta-Carotene <=> 9,9'-dicis-zeta-Carotene (R09655, EC 5.2.1.12). Catalysed by zeta-carotene isomerase: Mic7113_0529.
(6) 9,9'-dicis-zeta-Carotene <=> 7,9,9'-tricis-Neurosporene. 9,9'-dicis-zeta-Carotene + Quinone <=> 7,9,9'-tricis-Neurosporene + Hydroquinone (R09656, EC 1.3.5.6). Catalysed by zeta-carotene desaturase: Mic7113_1472.
(7) 7,9,9'-tricis-Neurosporene <=> 7,9,7',9'-tetracis-Lycopene. 7,9,9'-tricis-Neurosporene + Quinone <=> 7,9,7',9'-tetracis-Lycopene + Hydroquinone (R09658, EC 1.3.5.6). Catalysed by zeta-carotene desaturase: Mic7113_1472.
(8) 7,9,7',9'-tetracis-Lycopene <=> Lycopene (R07512, EC 5.2.1.13). Catalysed by prolycopene isomerase: Mic7113_5497.
(9) From the product of step 2: 15-cis-Phytoene <=> all-trans-Phytofluene. 15-cis-Phytoene + Acceptor <=> all-trans-Phytofluene + Reduced acceptor (R09692, EC 1.3.99.28, 1.3.99.29, 1.3.99.31). Catalysed by phytoene desaturase: Mic7113_2668.
(10) all-trans-Phytofluene <=> all-trans-zeta-Carotene. all-trans-Phytofluene + Acceptor <=> all-trans-zeta-Carotene + Reduced acceptor (R04787, EC 1.3.5.5, 1.3.99.28, 1.3.99.29, 1.3.99.31). Catalysed by 15-cis-phytoene desaturase: Mic7113_2705; phytoene desaturase: Mic7113_2668.
(11) all-trans-zeta-Carotene <=> all-trans-Neurosporene. all-trans-zeta-Carotene + Reduced acceptor + Oxygen <=> all-trans-Neurosporene + 2 H2O + Acceptor (R04798, EC 1.3.5.6, 1.3.99.26, 1.3.99.28, 1.3.99.31). Catalysed by zeta-carotene desaturase: Mic7113_1472; phytoene desaturase: Mic7113_2668.
(12) all-trans-Neurosporene <=> Lycopene. all-trans-Neurosporene + Reduced acceptor + Oxygen <=> Lycopene + Acceptor + 2 H2O (R04800, EC 1.3.5.6, 1.3.99.26, 1.3.99.31). Catalysed by zeta-carotene desaturase: Mic7113_1472; phytoene desaturase: Mic7113_2668.

## Valine/isoleucine biosynthesis, pyruvate => valine / 2-oxobutanoate => isoleucine (module M00019, complete in this genome)
(1) Pyruvate <=> (S)-2-Acetolactate. (S)-2-Acetolactate + CO2 <=> 2 Pyruvate (R00226, EC 2.2.1.6). Catalysed by acetolactate synthase I/II/III large subunit: Mic7113_3631, Mic7113_6095; acetolactate synthase I/III small subunit: Mic7113_0641.
(2) (S)-2-Acetolactate <=> 3-Hydroxy-3-methyl-2-oxobutanoic acid (R05071, EC 1.1.1.86). Catalysed by ketol-acid reductoisomerase: Mic7113_3745.
(3) 3-Hydroxy-3-methyl-2-oxobutanoic acid => (R)-2,3-Dihydroxy-3-methylbutanoate. (R)-2,3-Dihydroxy-3-methylbutanoate + NADP+ <=> 3-Hydroxy-3-methyl-2-oxobutanoic acid + NADPH + H+ (R04440, EC 1.1.1.86). Catalysed by ketol-acid reductoisomerase: Mic7113_3745.
Alternative to steps 2-3: (S)-2-Acetolactate => (R)-2,3-Dihydroxy-3-methylbutanoate. (R)-2,3-Dihydroxy-3-methylbutanoate + NADP+ <=> (S)-2-Acetolactate + NADPH + H+ (R04439, EC 1.1.1.86). Catalysed by ketol-acid reductoisomerase: Mic7113_3745.
(4) (R)-2,3-Dihydroxy-3-methylbutanoate <=> 3-Methyl-2-oxobutanoic acid. (R)-2,3-Dihydroxy-3-methylbutanoate <=> 3-Methyl-2-oxobutanoic acid + H2O (R04441, EC 4.2.1.9). Catalysed by dihydroxy-acid dehydratase: Mic7113_2259, Mic7113_3436.
(5) 3-Methyl-2-oxobutanoic acid <=> L-Valine. L-Valine + 2-Oxoglutarate <=> 3-Methyl-2-oxobutanoic acid + L-Glutamate (R01214, EC 2.6.1.42). Catalysed by branched-chain amino acid aminotransferase: Mic7113_0702, Mic7113_3518.
